One subsystem of Gut microbiome atlas model msp_1244, a genome-scale metabolic model of Collinsella aerofaciens (metagenomic species pangenome msp_1244): 3 reactions.
The model file names no subsystems; reactions are grouped by the subsystem or pathway that their identifiers have in BiGG, VMH, KEGG or MetaCyc, so a group may be only a fragment of its pathway.

1. Acetyl-CoA:orthophosphate acetyltransferase, EC 2.3.1.8
   Phosphate + Acetyl-CoA + H+ <=> CoA + Acetylphosphate  (cytosol)

2. ATP:acetate phosphotransferase, EC 2.7.2.1, 2.7.2.15
   ADP + Acetylphosphate => ATP + Acetate + H+  (cytosol)

3. rxn01758
   H2O + NAD + 3-Sulfinoalanine => NADH + H+ + L-Cysteate  (cytosol)

Subsystem: Taurine and hypotaurine metabolism